A KEGG organism pathway
Organism: Escherichia coli LY180 (Prokaryotes > Bacteria > Enterobacteria > Escherichia)
Projected from a reference pathway through KEGG orthologs, so not all of it need apply to this organism.

Reaction sequence 1
(1) Chorismate <=> Isochorismate (R01717, EC 5.4.4.2). Catalysed by isochorismate synthase: LY180_03215; menaquinone-specific isochorismate synthase: LY180_11765.
(2) Isochorismate => 2-Succinyl-5-enolpyruvyl-6-hydroxy-3-cyclohexene-1-carboxylate. Isochorismate + 2-Oxoglutarate <=> 2-Succinyl-5-enolpyruvyl-6-hydroxy-3-cyclohexene-1-carboxylate + CO2 (R08165, EC 2.2.1.9). Catalysed by 2-succinyl-5-enolpyruvyl-6-hydroxy-3-cyclohexene-1-carboxylate synthase: LY180_11760.
(3) 2-Succinyl-5-enolpyruvyl-6-hydroxy-3-cyclohexene-1-carboxylate => (1R,6R)-6-Hydroxy-2-succinylcyclohexa-2,4-diene-1-carboxylate. 2-Succinyl-5-enolpyruvyl-6-hydroxy-3-cyclohexene-1-carboxylate <=> (1R,6R)-6-Hydroxy-2-succinylcyclohexa-2,4-diene-1-carboxylate + Pyruvate (R08166, EC 4.2.99.20). Catalysed by 2-succinyl-6-hydroxy-2,4-cyclohexadiene-1-carboxylate synthase: LY180_11755.
(4) (1R,6R)-6-Hydroxy-2-succinylcyclohexa-2,4-diene-1-carboxylate => 2-Succinylbenzoate. 2-Succinylbenzoate + H2O <=> (1R,6R)-6-Hydroxy-2-succinylcyclohexa-2,4-diene-1-carboxylate (R04031, EC 4.2.1.113). Catalysed by o-succinylbenzoate synthase: LY180_11745.
(5) 2-Succinylbenzoate => 2-Succinylbenzoyl-CoA. ATP + 2-Succinylbenzoate + CoA <=> AMP + Diphosphate + 2-Succinylbenzoyl-CoA (R04030, EC 6.2.1.26). Catalysed by o-succinylbenzoate---CoA ligase: LY180_11740.
(6) 2-Succinylbenzoyl-CoA <=> 1,4-Dihydroxy-2-naphthoyl-CoA. 2-Succinylbenzoyl-CoA <=> 1,4-Dihydroxy-2-naphthoyl-CoA + H2O (R07263, EC 4.1.3.36). Catalysed by naphthoate synthase: LY180_11750.
(7) 1,4-Dihydroxy-2-naphthoyl-CoA => 1,4-Dihydroxy-2-naphthoate. 1,4-Dihydroxy-2-naphthoyl-CoA + H2O <=> 1,4-Dihydroxy-2-naphthoate + CoA (R07262, EC 3.1.2.28). Catalysed by 1,4-dihydroxy-2-naphthoyl-CoA hydrolase: LY180_08785.
(8) 1,4-Dihydroxy-2-naphthoate + all-trans-Polyprenyl diphosphate => Demethylmenaquinol. all-trans-Polyprenyl diphosphate + 1,4-Dihydroxy-2-naphthoate <=> Demethylmenaquinol + Diphosphate + CO2 (R10757, EC 2.5.1.74). Catalysed by 1,4-dihydroxy-2-naphthoate polyprenyltransferase: LY180_20610.
(9) Demethylmenaquinol => Menaquinol. Demethylmenaquinol + S-Adenosyl-L-methionine <=> Menaquinol + S-Adenosyl-L-homocysteine (R09736, EC 2.1.1.163). Catalysed by demethylmenaquinone methyltransferase / 2-methoxy-6-polyprenyl-1,4-benzoquinol methylase: ubiE (LY180_19865).

Reaction sequence 2
(1) Chorismate <=> 4-Hydroxybenzoate. 4-Hydroxybenzoate + Pyruvate <=> Chorismate (R01302, EC 4.1.3.40). Catalysed by chorismate lyase: ubiC (LY180_21220).
(2) 4-Hydroxybenzoate + all-trans-Polyprenyl diphosphate => 4-Hydroxy-3-polyprenylbenzoate. all-trans-Polyprenyl diphosphate + 4-Hydroxybenzoate <=> 4-Hydroxy-3-polyprenylbenzoate + Diphosphate (R05000, EC 2.5.1.39). Catalysed by 4-hydroxybenzoate polyprenyltransferase: ubiA (LY180_21225).
(3) 4-Hydroxy-3-polyprenylbenzoate => 2-Polyprenylphenol. 2-Polyprenylphenol + CO2 <=> 4-Hydroxy-3-polyprenylbenzoate (R04985, EC 4.1.1.98). Catalysed by 4-hydroxy-3-polyprenylbenzoate decarboxylase: LY180_19905; flavin prenyltransferase: LY180_11975, LY180_13915.
(4) 2-Polyprenylphenol => 2-Polyprenyl-6-hydroxyphenol. 2-Polyprenylphenol + NADPH + H+ + Oxygen <=> 2-Polyprenyl-6-hydroxyphenol + NADP+ + H2O (R08768, EC 1.14.13.240). Catalysed by 2-polyprenylphenol 6-hydroxylase: LY180_14960.
(5) 2-Polyprenyl-6-hydroxyphenol => 2-Polyprenyl-6-methoxyphenol. 2-Polyprenyl-6-hydroxyphenol + S-Adenosyl-L-methionine <=> 2-Polyprenyl-6-methoxyphenol + S-Adenosyl-L-homocysteine (R08769, EC 2.1.1.222). Catalysed by 2-polyprenyl-6-hydroxyphenyl methylase / 3-demethylubiquinone-9 3-methyltransferase: LY180_11615.
(6) 2-Polyprenyl-6-methoxyphenol => 2-Methoxy-6-all-trans-polyprenyl-1,4-benzoquinol. 2-Polyprenyl-6-methoxyphenol + Oxygen <=> 2-Methoxy-6-all-trans-polyprenyl-1,4-benzoquinol + H2O (R12658, EC 1.14.13.-). Catalysed by 2-octaprenyl-6-methoxyphenol hydroxylase: LY180_14965.
(7) 2-Methoxy-6-all-trans-polyprenyl-1,4-benzoquinol => 5-Methoxy-2-methyl-3-(all-trans-polyprenyl)benzene-1,4-diol. S-Adenosyl-L-methionine + 2-Methoxy-6-all-trans-polyprenyl-1,4-benzoquinol <=> S-Adenosyl-L-homocysteine + 5-Methoxy-2-methyl-3-(all-trans-polyprenyl)benzene-1,4-diol (R09737, EC 2.1.1.201). Catalysed by demethylmenaquinone methyltransferase / 2-methoxy-6-polyprenyl-1,4-benzoquinol methylase: ubiE.
(8) 5-Methoxy-2-methyl-3-(all-trans-polyprenyl)benzene-1,4-diol => 3-Demethylubiquinol. 5-Methoxy-2-methyl-3-(all-trans-polyprenyl)benzene-1,4-diol + Reduced acceptor + Oxygen <=> 3-Demethylubiquinol + Acceptor + H2O (R12067, EC 1.14.99.60). Catalysed by 3-demethoxyubiquinol 3-hydroxylase: ubiF (LY180_03565).
(9) 3-Demethylubiquinol => Ubiquinol. S-Adenosyl-L-methionine + 3-Demethylubiquinol <=> S-Adenosyl-L-homocysteine + Ubiquinol (R12657, EC 2.1.1.64). Catalysed by 2-polyprenyl-6-hydroxyphenyl methylase / 3-demethylubiquinone-9 3-methyltransferase: LY180_11615.

Reaction sequence 3
(1) Chorismate <=> 4-Hydroxybenzoate. Reaction R01302 (ubiC), as in step 1 of reaction sequence 2.
(2) 4-Hydroxybenzoate + all-trans-Polyprenyl diphosphate => 4-Hydroxy-3-polyprenylbenzoate. Reaction R05000 (ubiA), as in step 2 of reaction sequence 2.
(3) 4-Hydroxy-3-polyprenylbenzoate => 2-Polyprenylphenol. Reaction R04985 (LY180_19905, LY180_11975, LY180_13915), as in step 3 of reaction sequence 2.
(4) 2-Polyprenylphenol => 2-Polyprenyl-6-hydroxyphenol. 2-Polyprenylphenol + Prephenate + Acceptor <=> 2-Polyprenyl-6-hydroxyphenol + Phenylpyruvate + CO2 + Reduced acceptor (R13439, EC 1.97.1.15). Catalysed by 2-(all-trans-polyprenyl)phenol 6-hydroxylase (prephenate) UbiU: LY180_16315; 2-(all-trans-polyprenyl)phenol 6-hydroxylase (prephenate) UbiV: LY180_16320.
(5) 2-Polyprenyl-6-hydroxyphenol => 2-Polyprenyl-6-methoxyphenol. Reaction R08769 (LY180_11615), as in step 5 of reaction sequence 2.
(6) 2-Polyprenyl-6-methoxyphenol => 2-Methoxy-6-all-trans-polyprenyl-1,4-benzoquinol. 2-Polyprenyl-6-methoxyphenol + Prephenate + Acceptor <=> 2-Methoxy-6-all-trans-polyprenyl-1,4-benzoquinol + Phenylpyruvate + CO2 + Reduced acceptor (R13440, EC 1.97.1.15). Catalysed by 2-(all-trans-polyprenyl)phenol 6-hydroxylase (prephenate) UbiU: LY180_16315; 2-(all-trans-polyprenyl)phenol 6-hydroxylase (prephenate) UbiV: LY180_16320.
(7) 2-Methoxy-6-all-trans-polyprenyl-1,4-benzoquinol => 5-Methoxy-2-methyl-3-(all-trans-polyprenyl)benzene-1,4-diol. Reaction R09737 (ubiE), as in step 7 of reaction sequence 2.
(8) 5-Methoxy-2-methyl-3-(all-trans-polyprenyl)benzene-1,4-diol => 3-Demethylubiquinol. 5-Methoxy-2-methyl-3-(all-trans-polyprenyl)benzene-1,4-diol + Prephenate + Acceptor <=> 3-Demethylubiquinol + Phenylpyruvate + CO2 + Reduced acceptor (R13441, EC 1.97.1.15). Catalysed by 2-(all-trans-polyprenyl)phenol 6-hydroxylase (prephenate) UbiU: LY180_16315; 2-(all-trans-polyprenyl)phenol 6-hydroxylase (prephenate) UbiV: LY180_16320.
(9) 3-Demethylubiquinol => Ubiquinol. Reaction R12657 (LY180_11615), as in step 9 of reaction sequence 2.

Further reactions
Phylloquinone => Phylloquinol. Phylloquinone + NADH + H+ <=> Phylloquinol + NAD+ (R03816, EC 1.6.5.2). Catalysed by NAD(P)H dehydrogenase (quinone): LY180_05260; NAD(P)H dehydrogenase (quinone): LY180_22130.
Links 2-Polyprenyl-3-methyl-6-methoxy-1,4-benzoquinone and 2-Polyprenyl-3-methyl-5-hydroxy-6-methoxy-1,4-benzoquinone. 2-Polyprenyl-3-methyl-6-methoxy-1,4-benzoquinone + Reduced acceptor + Oxygen <=> 2-Polyprenyl-3-methyl-5-hydroxy-6-methoxy-1,4-benzoquinone + Acceptor + H2O (R08775, EC 1.14.13.-). Catalysed by 3-demethoxyubiquinol 3-hydroxylase: ubiF.
Menaquinone => Menaquinol. Menaquinone + H+ + NADH <=> Menaquinol + NAD+ (R02964, EC 1.6.5.2). Catalysed by NAD(P)H dehydrogenase (quinone): LY180_05260; NAD(P)H dehydrogenase (quinone): LY180_22130.
2-Polyprenyl-6-methoxyphenol + Oxygen <=> 2-Polyprenyl-6-methoxy-1,4-benzoquinone + H2O (R08773, EC 1.14.13.-). Catalysed by 2-octaprenyl-6-methoxyphenol hydroxylase: LY180_14965.
2-Polyprenyl-6-methoxy-1,4-benzoquinone + S-Adenosyl-L-methionine <=> 2-Polyprenyl-3-methyl-6-methoxy-1,4-benzoquinone + S-Adenosyl-L-homocysteine (R08774). Catalysed by demethylmenaquinone methyltransferase / 2-methoxy-6-polyprenyl-1,4-benzoquinol methylase: ubiE.

Other genes on the map
LY180_16310: hypothetical protein [K24843]

Name of this pathway: Ubiquinone and other terpenoid-quinone biosynthesis - Escherichia coli LY180
KEGG pathway ecol00130
Class: Metabolism > Metabolism of cofactors and vitamins

Ubiquinone (UQ), also called coenzyme Q, and plastoquinone (PQ) are electron carriers in oxidative phosphorylation and photosynthesis, respectively. The quinoid nucleus of ubiquinone is derived from the shikimate pathway; 4-hydroxybenzoate is directly formed from chorismate in bacteria, while it can be formed from either chorismate or tyrosine in yeast. The following biosynthesis of terpenoid moiety involves reactions of prenylation, decarboxylation, and three hydroxylations alternating with three methylations. The order of these reactions are somewhat different between bacteria and yeast. Phylloquinone (vitamin K1), menaquinone (vitamin K2), and tocopherol (vitamin E) are fat-soluble vitamins. Phylloquinone is a compound present in all photosynthetic plants serving as a cofactor for photosystem I-mediated electron transport. Menaquinone is an obligatory component of the electron-transfer pathway in bacteria.

Modules complete in this genome
Menaquinone biosynthesis, chorismate (+ polyprenyl-PP) => menaquinol (M00116)
Ubiquinone biosynthesis, prokaryotes, chorismate (+ polyprenyl-PP) => ubiquinol (M00117)
Ubiquinone biosynthesis, O2-independent, prokaryotes, chorismate (+ polyprenyl-PP) => ubiquinol (M00989)
